SRR9220446.asm1 (Gibbons-Lab/2021_microbiome_course_data), a genome-scale metabolic model of an organism or community that the file does not name: subsystems with one or two reactions
The model file names no subsystems; reactions are grouped by the subsystem or pathway that their identifiers have in BiGG, VMH, KEGG or MetaCyc, so a group may be only a fragment of its pathway.

1. 1,3-propanediol dehydrogenase
   H+ + L-Lactaldehyde + NADPH <=> 1,3-Propanediol + NADP+  (cytosol)
   Genes: k141_111_113
2. Manose epimerase
   D-Mannose <=> D-Glucose  (cytosol)
   Genes: k141_16_11
Subsystem: Alternate Carbon

1. 2-dehydropantoate formaldehyde-lyase (3-methyl-2-oxobutanoate-forming), EC 2.1.2.11, 4.1.2.12
   2-Dehydropantoate <=> 3-Methyl-2-oxobutanoate + Formaldehyde  (cytosol)
   Genes: k141_104_307
2. Pantoate---beta-alanine ligase, EC 6.3.2.1
   Beta-Alanine + ATP + (R)-Pantoate => AMP + H+ + (R)-Pantothenate + Diphosphate  (cytosol)
   Genes: k141_104_306
Subsystem: Pantothenate and CoA biosynthesis

1. 2 succinyl 6 hydroxy 2 4 cyclohexadiene 1 carboxylate synthase, EC 2.2.1.9, 2.5.1.64, 4.1.1.71, 4.1.3.-, 4.2.99.20
   2-Oxoglutarate + H+ + Isochorismate <=> 2-Succinyl-6-hydroxy-2,4-cyclohexadiene-1-carboxylate + CO2 + Pyruvate  (cytosol)
   Genes: k141_113_17
2. R05611
   All-trans-Heptaprenyl diphosphate + Isopentenyl diphosphate => All-trans-Octaprenyl diphosphate + Diphosphate  (cytosol)
   Genes: k141_112_81
Subsystem: Ubiquinone and other terpenoid-quinone biosynthesis

1. 3-Aminopropanoate 2-oxoglutarate aminotransferase
   2-Oxoglutarate + Beta-Alanine <=> L-Glutamate + Malonate semialdehyde  (cytosol)
   Genes: k141_111_506 or k141_22_139
Subsystem: Alanine, aspartate and glutamate metabolism

1. 3-oxoadipate CoA-transferase, EC 2.8.3.6
   3-Oxoadipate + Succinyl-CoA => 3-Oxoadipyl-CoA + Succinate  (cytosol)
   Genes: k141_64_251 and k141_64_252
Subsystem: Aromatic Compounds Degradation, B Ketoadipate pathway

1. 3-oxoadipyl-CoA thiolase, EC 2.3.1.16, 2.3.1.174
   CoA + 3-Oxoadipyl-CoA => Acetyl-CoA + Succinyl-CoA  (cytosol)
   Genes: k141_111_326 or k141_61_6
Subsystem: Benzoate degradation

1. 4-Aminobutyraldehyde:NAD+ oxidoreductase, EC 1.2.1.3
   4-Aminobutanal + H2O + NADP+ <=> 4-Aminobutanoate + 2 H+ + NADPH  (cytosol)
   Genes: k141_73_104
Subsystem: Urea cycle and metabolism of amino groups

1. Acetoacetyl CoA reductase, EC 1.1.1.36
   Acetoacetyl-CoA + H+ + NADPH <=> (R)-3-Hydroxybutyryl-CoA + NADP+  (cytosol)
   Genes: k141_104_17
Subsystem: PHB byosynthesis

1. Phosphoacetylglucosamine mutase, EC 5.4.2.3
   N-Acetyl-D-glucosamine 6-phosphate <=> N-Acetyl-D-glucosamine 1-phosphate  (cytosol)
   Genes: k141_112_92
Subsystem: Aminosugars metabolism

1. Acetolactate synthase (step 2)
   2-(alpha-Hydroxyethyl)thiamine diphosphate + Pyruvate => (S)-2-Acetolactate + Thiamine diphosphate  (cytosol)
   Genes: k141_104_252 or k141_104_253 or k141_104_286
Subsystem: Amino acid metabolism: Valine, Leucine and Isoleucine biosynthesis

1. Acetoin dehydrogenase
   R Acetoin + CoA + NAD+ => Acetaldehyde + Acetyl-CoA + H+ + NADH  (cytosol)
   Genes: k141_104_288 or k141_34_164
Subsystem: Alternate Carbon, Butanediol Metabolism

1. MNXR85327, EC 3.5.1.90
   Adenosyl cobinamide + H2O <=> Adenosyl-cobyric acid + 1-Aminopropan-2-ol  (cytosol)
Subsystem: Vitamins & Cofactor Biosynthesis

1. 4 amino 5 hydroxymethyl 2 methylpyrimidine synthetase
   5-amino-1-(5-phospho-D-ribosyl)imidazole + 2 H+ => 4-Amino-5-hydroxymethyl-2-methylpyrimidine + Glycolaldehyde + Phosphate  (cytosol)
   Genes: k141_105_13
2. Thiazole synthesis from xylulose
   L-Cysteine + 1-deoxy-D-xylulose + Oxidized ferredoxin + L-Tyrosine => 4-Hydroxy-benzyl alcohol + 4-Methyl-5-(2-hydroxyethyl)-thiazole + CO2 + Reduced ferredoxin + H2O + 2 H+ + Ammonium + Pyruvate  (cytosol)
   Genes: k141_105_17
Subsystem: Thiamine metabolism

1. 4 amino 5 hydroxymethyl 2 methylpyrimidine synthetase
   5-amino-1-(5-phospho-D-ribosyl)imidazole + H2O => 4-Amino-5-hydroxymethyl-2-methylpyrimidine + Glycolaldehyde + 0.5 O2 + Phosphate  (cytosol)
   Genes: k141_105_13
2. Biotin synthase, EC 2.8.1.6
   Dethiobiotin + 2 Sulfur => Biotin + Hydrogen sulfide  (cytosol)
   Genes: k141_34_27
Subsystem: Coenzymes and prosthetic groups

1. Phosphoribosylaminoimidazole carboxylase, EC 4.1.1.21
   5-amino-1-(5-phospho-D-ribosyl)imidazole + CO2 <=> 5-amino-1-(5-phospho-D-ribosyl)imidazole-4-carboxylate + H+  (cytosol)
   Genes: k141_119_23 or (k141_119_23 and k141_119_24)
Subsystem: IMP Biosynthesis

1. Branched-chain-amino-acid transaminase
   (S)-3-Methyl-2-oxopentanoate + L-Glutamate <=> 2-Oxoglutarate + L-Isoleucine  (cytosol)
   Genes: k141_42_27
2. D-alanine transaminase, EC 2.6.1.21
   2-Oxoglutarate + D-Alanine <=> D-Glutamate + Pyruvate  (cytosol)
   Genes: k141_113_98 or k141_42_27
Subsystem: Stickland Reaction

1. S-adenosylmethione:2-demthylmenaquinone methyltransferase (menaquinone 8)
   2-Demethylmenaquinone 8 + S-Adenosyl-L-methionine + H+ => S-Adenosyl-L-homocysteine + Menaquinol 8  (cytosol)
   Genes: k141_61_16
Subsystem: Ubiquinone Biosynthesis

1. Nalpha-(beta-alanyl)-L-histidine hydrolase IR
   L-Carnosine + H2O => Beta-Alanine + L-Histidine  (cytosol)
   Genes: k141_121_12
2. B alanine pyruvate aminotransferase, EC 2.6.1.18
   Beta-Alanine + Pyruvate <=> L-Alanine + Malonate semialdehyde  (cytosol)
   Genes: k141_34_28
Subsystem: beta-Alanine metabolism

1. ATP:pantetheine-4'-phosphate adenylyltransferase, EC 2.7.7.3
   ATP + H+ + Pantetheine 4'-phosphate => Dephospho-CoA + Diphosphate  (cytosol)
   Genes: k141_73_62
Subsystem: Cofactor and Prosthetic Group Biosynthesis, Pantothenate and CoA Biosynthesis

1. Arginase, EC 3.5.3.1
   L-Arginine + H2O => Ornithine + Urea  (cytosol)
   Genes: k141_111_211
Subsystem: Urea cycle/amino group metabolism

1. Arginine/ornithine antiporter
   L-Arginine [extracellular space] + Ornithine [cytosol] <=> L-Arginine [cytosol] + Ornithine [extracellular space]
   Genes: k141_51_365
Subsystem: ARG transport

1. DABA aminotransferase
   L-2,4-Diaminobutanoate + 2-Oxoglutarate + H+ <=> L-Aspartate 4-semialdehyde + L-Glutamate  (cytosol)
   Genes: k141_22_139
2. L aspartate semialdehyde dehydrogenase  NADP
   L-Aspartate 4-semialdehyde + H2O + NADP+ => L-Aspartate + 2 H+ + NADPH  (cytosol)
   Genes: k141_111_507
Subsystem: Alternate Carbon and Nitrogen source, Ectoine Metabolism

1. Catalase, EC 1.11.1.21, 1.11.1.6
   2 Hydrogen peroxide => 2 H2O + O2  (cytosol)
   Genes: k141_16_77 or k141_51_2 or k141_51_238
2. Superoxide dismutase, EC 1.15.1.1
   2 H+ + 2 Superoxide anion => Hydrogen peroxide + O2  (cytosol)
   Genes: k141_16_39 or k141_51_313
Subsystem: ROS Detoxification

1. CDAPPA HP, EC 3.6.1.26
   CDP-Diacylglycerol Hp specific + H2O => CMP + 2 H+ + Phosphatidic acid Hp specific  (cytosol)
   Genes: k141_16_49
2. DASYN HP, EC 2.7.7.41
   CTP + H+ + Phosphatidic acid Hp specific <=> CDP-Diacylglycerol Hp specific + Diphosphate  (cytosol)
   Genes: k141_104_346
Subsystem: Glycerolipid Synthesis

1. Choline dehydrogenase, EC 1.1.1.1
   Choline + NAD+ => Betaine aldehyde + H+ + NADH  (cytosol)
   Genes: k141_22_73 or k141_73_103 or k141_91_28
2. NH4OH dissociation
   H+ + Ammonium hydroxide <=> H2O + Ammonium  (cytosol)
Subsystem: Other Amino Acid Metabolism

1. MNXR26399
   Carbon monoxide + 2 Oxidized ferredoxin + H2O <=> CO2 + 2 Reduced ferredoxin + 2 H+  (cytosol)
   Genes: k141_111_287 and k141_111_289
Subsystem: Carbon metabolism

1. Cyanide sulfurtransferase, EC 2.8.1.1
   Hydrogen cyanide + Thiosulfate => H+ + Sulfite + Thiocyanate  (cytosol)
   Genes: k141_111_500 or k141_113_259 or k141_19_114 or k141_51_213
2. 3-Mercaptopyruvate:Cyanide Sulfurtransferase
   Mercaptopyruvate + Sulfite => Pyruvate + Thiosulfate  (cytosol)
   Genes: k141_51_213
Subsystem: Sulfite metabolism

1. DHORD3, EC 1.3.3.1
   (S)-Dihydroorotate + Menaquinone 6 => Menaquinol 6 + Orotate  (cytosol)
   Genes: k141_18_70
Subsystem: UTP/CTP de novo Synthesis

1. 2 5 diketo D gluconate reductase
   2,5-diketo-D-gluconate + H+ + NADPH => 2-Dehydro-D-gluconate + NADP+  (cytosol)
   Genes: k141_95_1
Subsystem: Alternate Carbon, Ascorbate and Aldarate Metabolism

1. Enolase-phosphatase E1, EC 3.1.3.77
   2,3-diketo-5-methylthio-1-phosphopentane + H2O => 1,2-Dihydroxy-5-(methylthio)pent-1-en-3-one + Phosphate  (cytosol)
Subsystem: Methionine Salvage

1. Formate dehydrogenase, EC 1.2.1.2
   Formate + NAD+ => CO2 + NADH  (cytosol)
   Genes: k141_113_221 or k141_122_74 or k141_51_382 or k141_54_57 or k141_91_29 or (k141_16_29 and k141_54_57) or (k141_16_24 and k141_16_25 and k141_16_26 and k141_16_27)
Subsystem: Methane metabolism

1. Ferredoxin---NADP+ reductase, EC 1.18.1.2
   2 Reduced ferredoxin + H+ + NADP+ <=> 2 Oxidized ferredoxin + NADPH  (cytosol)
   Genes: k141_34_166 or (k141_18_68 and k141_34_166)
Subsystem: Photosynthesis

1. Farnesyltranstransferase, EC 2.5.1.29
   Farnesyl diphosphate + Isopentenyl diphosphate => Geranylgeranyl diphosphate + Diphosphate  (cytosol)
   Genes: k141_104_344 or k141_112_81 or k141_119_125
Subsystem: Cholesterol metabolism

1. D-glucarate transport via proton symport, reversible
   D-Glucarate [extracellular space] + H+ [extracellular space] => D-Glucarate [cytosol] + H+ [cytosol]
   Genes: k141_111_379
2. 4-aminobutyrate/glutamate antiport
   4-Aminobutanoate [cytosol] + L-Glutamate [extracellular space] <=> 4-Aminobutanoate [extracellular space] + L-Glutamate [cytosol]
   Genes: k141_14_2
Subsystem: Putative Transporters

1. Glucan hydrolysis by beta-1,4- and beta-1,3 glucosidase
   Beta-1,3/1,4-glucan (Barley, n=4, Glc beta1->3,4 Glc) + 3 H2O => 4 D-Glucose  (cytosol)
   Genes: k141_64_163
2. Glucan hydrolysis by beta-1,4- and beta-1,3 glucosidase
   Beta-1,3/1,4-glucan (Barley, n=6, Glc beta1->3,4 Glc) + 5 H2O => 6 D-Glucose  (cytosol)
   Genes: k141_64_163
Subsystem: Glucan Metabolism

1. Glyoxalase I; Ni-dependent, EC 4.4.1.5
   (R)-S-Lactoylglutathione <=> Reduced glutathione + Methylglyoxal  (cytosol)
   Genes: k141_51_318
Subsystem: Calvin cycle/Pentose phosphate pathway

1. Bidirectional [NiFe] Hydrogenase, EC 1.12.1.3, 1.12.1.5
   H+ + NADPH <=> Hydrogen + NADP+  (cytosol)
   Genes: k141_113_33 and k141_18_43
Subsystem: Hydrogen production

1. 3-hydroxyadipyl-CoA dehydrogenase
   (3S)-3-Hydroxyadipyl-CoA => Hydrogen + 3-Oxoadipyl-CoA  (cytosol)
   Genes: k141_111_235
Subsystem: Phenylacetyl-CoA pathway

1. Trans-hexaprenyltranstransferase, EC 2.5.1.-
   All trans Hexaprenyl diphosphate + Isopentenyl diphosphate => All-trans-Heptaprenyl diphosphate + Diphosphate  (cytosol)
   Genes: k141_112_81
Subsystem: Teichoic acid biosynthesis

1. 2-hydroxyhepta-2,4-diene-1,7-dioate isomerase
   2-Hydroxyhepta-2-4-dienedioate <=> 2-Oxohept-3-ene-1,7-dioate  (cytosol)
   Genes: k141_104_125
2. 2-oxo-hept-3-ene-1,7-dioate hydratase, EC 4.2.1.-
   2-Oxohept-3-ene-1,7-dioate + H2O => 2,4-Dihydroxyhept-2-enedioate  (cytosol)
   Genes: k141_104_121
Subsystem: Tyrosine metabolism

1. IBTOLt
   Isobutanol [cytosol] => Isobutanol [extracellular space]
2. Inorganic phosphate exchange, diffusion
   Phosphate [cytosol] => Phosphate [extracellular space]
   Genes: k141_111_134
Subsystem: Transport of unknown mechanism

1. Isocitrate dehydrogenase (NAD), EC 1.1.1.286, 1.1.1.41
   Isocitrate + NAD+ <=> 2-Oxoglutarate + CO2 + NADH  (cytosol)
   Genes: k141_89_110
Subsystem: Citrate cycle (TCA cycle)

1. B-ketoacyl synthetase (palmitate, n-C16:0), EC 2.3.1.41, 2.3.1.85
   Acetyl-CoA + 20 H+ + 7 Malonyl CoA + 14 NADPH => 7 CO2 + 8 CoA + 6 H2O + Hexadecanoate (n-C16:0) + 14 NADP+  (cytosol)
   Genes: (k141_89_65 and k141_89_69) or (k141_22_125 and k141_89_66 and k141_89_67 and k141_89_69) or (k141_104_351 and k141_51_351 and k141_89_65 and k141_89_66 and k141_89_67 and k141_89_69)
Subsystem: Fatty acid elongation

1. Laminaribiase
   H2O + Laminaribiose => 2 D-Glucose  (cytosol)
   Genes: k141_64_163
Subsystem: Laminarine Metabolism

1. 2-C-methyl-D-erythritol 4-phosphate cytidylyltransferase
   2-C-methyl-D-erythritol 4-phosphate + CTP + H+ => 4-(cytidine 5'-diphospho)-2-C-methyl-D-erythritol + Diphosphate  (cytosol)
   Genes: k141_111_423
Subsystem: Cofactor and Prosthetic Group Biosynthesis, Terpenoid backbone biosynthesis

1. METRR
   L-Methionine <=> D-Methionine  (cytosol)
   Genes: k141_74_3
Subsystem: Cysteine and methionine metabolism

1. Myo Inositol 1 phosphate synthase, EC 5.5.1.4
   D-Glucose 6-phosphate => 1D-myo-Inositol 1-phosphate  (cytosol)
   Genes: k141_113_109
Subsystem: Inositol phosphate metabolism

1. Methylmalonate-semialdehyde dehydrogenase (propanol), EC 1.2.1.87
   CoA + NAD+ + Propanal => H+ + NADH + Propanoyl-CoA  (cytosol)
   Genes: k141_113_188 or k141_91_67
Subsystem: 1 2 Propanediol Catabolism

1. Methylmalonate-semialdehyde dehydrogenase (malonic semialdehyde), EC 1.2.1.18, 1.2.1.27
   CoA + Malonate semialdehyde + NAD+ => Acetyl-CoA + CO2 + NADH  (cytosol)
   Genes: k141_113_188
Subsystem: Inositol Metabolism

1. Mannitol dehydrogenase (fructose), EC 1.1.1.11, 1.1.1.67
   D-Mannitol + NAD+ => D-Fructose + H+ + NADH  (cytosol)
   Genes: k141_104_130
2. Mannitol dehydrogenase, EC 1.1.1.255
   D-Mannitol + NAD+ <=> H+ + D-Mannose + NADH  (cytosol)
   Genes: k141_104_130
Subsystem: Mannitol Metabolism

1. 5, 10 methylenetetrahydrofolate reductase NADPH, EC 1.5.1.20
   2 H+ + 5,10-Methylenetetrahydrofolate + NADPH => 5-Methyltetrahydrofolate + NADP+  (cytosol)
   Genes: k141_122_8
Subsystem: Cofactor biosynthesis: Folate biosynthesis

1. NAR_syn_2
   Reduced ferredoxin + 2 H+ + Nitrate => Oxidized ferredoxin + H2O + Nitrite  (cytosol)
   Genes: k141_51_382
2. NTRARz
   Nitrate + Reduced thioredoxin => H2O + Nitrite + Oxidized thioredoxin  (cytosol)
   Genes: k141_34_232
Subsystem: Nitrite metabolism

1. Ammomnium proton dissociation
   H+ + Ammonia <=> Ammonium  (cytosol)
   Genes: none (spontaneous)
Subsystem: Other

1. Nitrate transport, extracellular
   Nitrate [extracellular space] <=> Nitrate [cytosol]
   Genes: k141_104_119
Subsystem: NO3 transport

1. Nucleoside-triphosphatase (ATP), EC 3.6.1.15, 3.6.1.3, 3.6.1.5, 3.6.1.8, 3.6.3.1, 3.6.3.10, 3.6.3.11, 3.6.3.12, 3.6.3.14, 3.6.3.15, 3.6.3.16, 3.6.3.17, 3.6.3.18, 3.6.3.19, 3.6.3.2, 3.6.3.20, 3.6.3.21, 3.6.3.22, 3.6.3.23, 3.6.3.24, 3.6.3.25, 3.6.3.26, 3.6.3.27, 3.6.3.28, 3.6.3.29, 3.6.3.3, 3.6.3.30, 3.6.3.31, 3.6.3.32, 3.6.3.33, 3.6.3.34, 3.6.3.35, 3.6.3.36, 3.6.3.37, 3.6.3.38, 3.6.3.39, 3.6.3.4, 3.6.3.40, 3.6.3.41, 3.6.3.42, 3.6.3.43, 3.6.3.44, 3.6.3.46, 3.6.3.47, 3.6.3.48, 3.6.3.49, 3.6.3.5, 3.6.3.50, 3.6.3.51, 3.6.3.52, 3.6.3.53, 3.6.3.54, 3.6.3.6, 3.6.3.7, 3.6.3.8, 3.6.3.9, 3.6.4.1, 3.6.4.10, 3.6.4.11, 3.6.4.12, 3.6.4.13, 3.6.4.2, 3.6.4.3, 3.6.4.4, 3.6.4.5, 3.6.4.6, 3.6.4.7, 3.6.4.8, 3.6.4.9
   ATP + H2O => ADP + H+ + Phosphate  (cytosol)
   Genes: k141_122_158 or k141_34_190
2. ATP maintenance requirement, EC 3.6.1.15, 3.6.1.3, 3.6.1.5
   ATP + H2O => ADP + H+ + Phosphate  (cytosol)
Subsystem: Biomass and maintenance functions

1. ODH2E
   2 Oxoadipate + CoA + NAD+ => CO2 + Glutaryl-CoA mitochondria + NADH  (cytosol)
   Genes: k141_34_135
2. Tryptophan transaminase, EC 2.6.1.27
   2-Oxoglutarate + L-Tryptophan <=> L-Glutamate + Indolepyruvate  (cytosol)
   Genes: k141_104_103 or k141_113_115 or k141_113_40 or k141_122_48
Subsystem: Tryptophan metabolism

1. ORNR
   Ornithine => D-Ornithine  (cytosol)
   Genes: k141_74_3
Subsystem: D-Arginine and D-ornithine metabolism

1. PC2DHG
   Dihydrosirohydrochlorin + NADP+ => H+ + NADPH + Sirohydrochlorin  (cytosol)
   Genes: k141_19_165
Subsystem: Porphyrin and chlorophyll metabolism

1. Pyruvate dehydrogenase (lipoamide), EC 1.2.4.1
   H+ + Lipoamide + Pyruvate => S-Acetyldihydrolipoamide + CO2  (cytosol)
   Genes: k141_104_286 or (k141_104_286 and k141_34_134) or (k141_104_286 and k141_34_134 and k141_91_22)
2. Pyruvate dehydrogenase (dihydrolipoamide) reversible, EC 2.3.1.12, 2.3.1.168
   S-Acetyldihydrolipoamide + CoA <=> Acetyl-CoA + Dihydrolipoamide  (cytosol)
   Genes: k141_104_287 or k141_34_134
Subsystem: Gluconeogenesis

1. Phenethylamine oxidase, EC 1.4.3.21, 1.4.3.22, 1.4.3.4, 1.4.3.6
   H2O + O2 + Phenethylamine => Hydrogen peroxide + Ammonium + Phenylacetaldehyde  (cytosol)
2. D Amino acid dehydrogenase  phe D
   FAD + H2O + D-phenylalanine + 2 H+ => FADH2 + Ammonium + Phenylpyruvate  (cytosol)
   Genes: k141_22_17
Subsystem: Phenylalanine metabolism

1. Phenethylamine pqq  oxidoreductase  deaminating
   H2O + Phenethylamine + Pyrroloquinoline-quinone => Ammonium + Phenylacetaldehyde + Reduced pyrroloquinoline-quinone  (periplasm)
Subsystem: Aromatic Compounds Degradation, Phenylacetyl CoA Catabolom

1. Phosphoenolpyruvate carboxylase
   Bicarbonate + Phosphoenolpyruvate => Oxaloacetate + Phosphate  (cytosol)
   Genes: k141_16_90
Subsystem: Pyruvate metabolism/TCA Reactions

1. PHCHGS
   L 1 Pyrroline 3 hydroxy 5 carboxylate + H2O + H+ <=> L 4 Hydroxyglutamate semialdehyde  (cytosol)
Subsystem: Glyoxylate Biosynthesis

1. L Phenylalanine tetrahydrobiopterinoxygen oxidoreductase  Tetrahydromonapterin
   O2 + L-Phenylalanine + Tetrahydromonapterin => Dihydromonapterin + H2O + L-Tyrosine  (cytosol)
Subsystem: Aromatic Compounds Degradation, Homogentisate pathway

1. PHNO
   H2O + NAD+ + Phosphonate <=> 3 H+ + NADH + Phosphate  (cytosol)
   Genes: k141_122_95 or k141_122_96
Subsystem: Phosphonate and phosphate metabolism

1. 4'-Phosphopantothenate:L-cysteine ligase, EC 6.3.2.5
   D-4'-Phosphopantothenate + ATP + L-Cysteine => N-((R)-4-Phosphopantothenoyl)-L-cysteine + AMP + H+ + Diphosphate  (cytosol)
   Genes: k141_73_57
Subsystem: CoA Biosynthesis

1. Prolyl 4-hydroxylase, EC 1.14.11.2
   2-Oxoglutarate + O2 + L-Proline => Trans 4 Hydroxy L proline + CO2 + Succinate  (cytosol)
Subsystem: Amino acid metabolism: Proline and Arginine metabolism

1. Pseudouridylate synthase
   Alpha-D-Ribose 5-phosphate + Uracil => H2O + Pseudouridine 5 phosphate  (cytosol)
   Genes: k141_29_54 or k141_89_60
Subsystem: Translation

1. Pyridoxine oxidase, EC 1.1.3.12, 1.4.3.5
   O2 + Pyridoxine => Hydrogen peroxide + Pyridoxal  (cytosol)
   Genes: k141_91_28
2. Pyridoxine:NADP+ 4-oxidoreductase, EC 1.1.1.65
   H+ + NADPH + Pyridoxal => NADP+ + Pyridoxine  (cytosol)
   Genes: k141_119_127 or k141_51_200
Subsystem: Vitamin B6 metabolism

1. Raffinose hydrolyzing enzyme, EC 3.2.1.26
   H2O + Raffinose => D-Fructose + Melibiose  (cytosol)
   Genes: k141_113_99
Subsystem: Raffinose Metabolism

1. Superoxide dismutase, EC 1.15.1.1
   2 H+ + 2 Superoxide anion => Hydrogen peroxide + O2  (periplasm)
   Genes: k141_51_323
Subsystem: superoxide radicals degradation

1. Succinate:fumarate antiporter
   Fumarate [extracellular space] + Succinate [cytosol] <=> Fumarate [cytosol] + Succinate [extracellular space]
   Genes: k141_122_135
Subsystem: FUM transport

1. Ferredoxin-sulfite reductase, EC 1.8.7.1
   6 Reduced ferredoxin + 8 H+ + Sulfite => 6 Oxidized ferredoxin + 3 H2O + Hydrogen sulfide  (cytosol)
   Genes: k141_111_406
Subsystem: Sulfur Cysteine and methionine metabolism

1. UDP-N-acetyl-D-glucosamine 2-epimerase (Hydrolysis), EC 3.2.1.183, 5.1.3.14, 5.1.3.7
   H2O + UDP-N-acetyl-D-glucosamine <=> N-Acetyl-D-mannosamine + H+ + UDP  (cytosol)
   Genes: k141_42_10 or k141_42_12
2. UDP-N-acetylglucosamine 4-epimerase, EC 5.1.3.2, 5.1.3.7
   UDP-N-acetyl-D-glucosamine <=> UDP-N-acetyl-D-galactosamine  (cytosol)
   Genes: k141_34_99 or k141_42_10
Subsystem: Aminosugar metabolism

1. Urease, EC 3.5.1.5
   H2O + 2 H+ + Urea => CO2 + 2 Ammonium  (cytosol)
   Genes: k141_111_444
Subsystem: UREA CYCLE